Pathway: ABC transporters - Brucella suis bv. 1
KEGG pathway bsf02010
Organism: Brucella suis bv. 1 (Prokaryotes > Bacteria > Alphaproteobacteria > Brucella)
The steps and any description are KEGG's general ones. This genome's genes are matched to them by orthology.
Class: Environmental Information Processing > Membrane transport

The ATP-binding cassette (ABC) transporters form one of the largest known protein families, and are widespread in bacteria, archaea, and eukaryotes. They couple ATP hydrolysis to active transport of a wide variety of substrates such as ions, sugars, lipids, sterols, peptides, proteins, and drugs. The structure of a prokaryotic ABC transporter usually consists of three components; typically two integral membrane proteins each having six transmembrane segments, two peripheral proteins that bind and hydrolyze ATP, and a periplasmic (or lipoprotein) substrate-binding protein. Many of the genes for the three components form operons as in fact observed in many bacterial and archaeal genomes. On the other hand, in a typical eukaryotic ABC transporter, the membrane spanning protein and the ATP-binding protein are fused, forming a multi-domain protein with the membrane-spanning domain (MSD) and the nucleotide-binding domain (NBD).

## Interactions and regulation (reference wiring, genes placed by orthology)
* Key: -> activation, -| inhibition, => induced expression, =| repressed expression, --- binding, -+- dissociation, ..> indirect effect, -/- lost interaction, ... state change.
* Sulfate/Thiosulfate is linked to the complex of BSS2_I0108 [cysA] + cysW-1/cysW-2 + BSS2_I0106 [cysU]/BSS2_I1292 [cysU] + BSS2_I1293 [cysP] (relation type not given)
* Orthophosphate is linked to the complex of pstB + BSS2_I2074 [pstA] + pstC + BSS2_I2072 [pstS] (relation type not given)
* Lipopolysaccharide is linked to the complex of rfbE + rfbD (relation type not given)
* Alkanesulfonate is linked to the complex of BSS2_II0271 [ssuB]/BSS2_II1124 [ssuB] + BSS2_II0270 [ssuC]/BSS2_II1125 [ssuC] + BSS2_II0269 [ssuA]/BSS2_II1123 [ssuA] (relation type not given)
* 4-Amino-5-hydroxymethyl-2-methylpyrimidine/N-Formyl-4-amino-5-aminomethyl-2-methylpyrimidine is linked to the complex of BSS2_I0204 [thiX] + BSS2_I0206 [thiY] (relation type not given)
* Thiamine is linked to the complex of BSS2_I1704 [thiQ] + thiP + tbpA (relation type not given)
* Fe3+ is linked to the complex of BSS2_II0666 [afuC]/BSS2_II0681 [afuC] + BSS2_II0664 [afuB]/BSS2_II0682 [afuB] + BSS2_II0665 [afuA]/BSS2_II0684 [afuA] (relation type not given)
* Molybdate is linked to the complex of modC + modB + modA (relation type not given)
* L-Cystine is linked to the complex of BSS2_II0651 [tcyC] + BSS2_II0650 [tcyB] + fliY (relation type not given)
* L-Amino acid is linked to the complex of BSS2_I0727 [aapP]/BSS2_I1894 [aapP] + BSS2_I0726 [aapM] + BSS2_I0725 [aapQ] + BSS2_I0723 [aapJ]/BSS2_II0899 [aapJ] (relation type not given)
* Lipoprotein is linked to the complex of lolD + BSS2_I0805 [lolC_E_F] (relation type not given)
* Mannopine is linked to the complex of BSS2_II1049 [attB] + BSS2_II1050 [attA2] (relation type not given)
* Putrescine is linked to the complex of BSS2_I1561 [potI] + BSS2_I1563 [potG] + BSS2_I1564 [potF] + BSS2_I1562 [potH] (relation type not given)
* Lipopolysaccharide is linked to the complex of BSS2_I0154 [lptB] + BSS2_I0668 [lptG] + BSS2_I0669 [lptF] (relation type not given)
* Heme is linked to the complex of ccmA + ccmB + ccmC (relation type not given)
* Maltose/Maltodextrin is linked to BSS2_II0292 [malK] group (BSS2_II0292 [malK], BSS2_II0497 [malK], BSS2_I0230 [msmX], BSS2_II0708 [msmX], BSS2_II1120 [msmX]) (relation type not given)
* Betaine/Choline/L-Proline is linked to the complex of BSS2_I1534 [proV]/BSS2_II0703 [proV] + BSS2_I1533 [proW]/BSS2_II0702 [proW] + BSS2_I1532 [proX]/BSS2_II0701 [proX] (relation type not given)
* Betaine/Choline/L-Proline is linked to the complex of BSS2_I0216 [opuA] + BSS2_I0215 [opuBD]/BSS2_I0217 [opuBD] + BSS2_I0218 [opuC] (relation type not given)
* Galactose oligosaccharide/Cyclomaltodextrin/Maltodextrin is linked to BSS2_II0292 [malK] group (relation type not given)
* L-Valine/L-Leucine/L-Isoleucine is linked to the complex of BSS2_II0027 [livF] group (BSS2_II0027 [livF], BSS2_II0377 [livF], BSS2_II0623 [livF], BSS2_II0906 [livF], BSS2_II1113 [livF], BSS2_II1133 [livF]) + BSS2_II1112 [livG] group (BSS2_II1112 [livG], BSS2_I1731 [livG], BSS2_II0026 [livG], BSS2_II0622 [livG], BSS2_II0905 [livG], BSS2_II1132 [livG]) + BSS2_I1732 [livM] group (BSS2_I1732 [livM], BSS2_II0025 [livM], BSS2_II0621 [livM], BSS2_II0908 [livM], BSS2_II1112 [livG]) + BSS2_I1733 [livH] group (BSS2_I1733 [livH], BSS2_II0376 [livH], BSS2_II0620 [livH], BSS2_II0907 [livH], BSS2_II1111 [livH], BSS2_II1131 [livH]) + BSS2_I0014 [livK] group (BSS2_I0014 [livK], BSS2_I1260 [livK], BSS2_I1725 [livK], BSS2_I1728 [livK], BSS2_II0024 [livK], BSS2_II0375 [livK], BSS2_II0382 [livK], BSS2_II0619 [livK], BSS2_II0904 [livK], BSS2_II1110 [livK], BSS2_II1130 [livK]) (relation type not given)
* Melibiose/Raffinose/Isomaltotriose is linked to the complex of BSS2_I0230 [msmX]/BSS2_II0708 [msmX]/BSS2_II1120 [msmX] + BSS2_II0495 [msmG] + BSS2_II0494 [msmF] + BSS2_II0492 [msmE] (relation type not given)
* Mannitol/D-Sorbitol is linked to BSS2_II0292 [malK] group (relation type not given)
* D-Methionine is linked to the complex of BSS2_II0912 [metN] + BSS2_II0913 [metI] + BSS2_I2109 [metQ]/BSS2_II0911 [metQ] (relation type not given)
* Sucrose/Maltose/alpha,alpha-Trehalose is linked to BSS2_I0230 [msmX]/BSS2_II0708 [msmX]/BSS2_II1120 [msmX] (relation type not given)
* Oligopeptide is linked to the complex of BSS2_II0509 [oppF] + BSS2_II0510 [oppC] + BSS2_II0511 [oppB] + BSS2_II0512 [oppA]/BSS2_II0513 [oppA] (relation type not given)
* Dipeptide/Heme/5-Aminolevulinate is linked to the complex of BSS2_I1535 [dppF] + BSS2_I1536 [dppD] + BSS2_I1537 [dppC] + BSS2_I1538 [dppB] (relation type not given)
* alpha,alpha-Trehalose/Maltose is linked to the complex of BSS2_II0292 [malK]/BSS2_II0497 [malK] + BSS2_II0291 [thuG] + BSS2_II0290 [thuF] + BSS2_II0289 [thuE] (relation type not given)
* Nickel(2+) is linked to the complex of nikE + nikD + nikC + nikB + BSS2_II0763 [nikA] (relation type not given)
* Cellobiose is linked to BSS2_I0230 [msmX]/BSS2_II0708 [msmX]/BSS2_II1120 [msmX] (relation type not given)
* alpha-1,5-L-Arabinobiose/alpha-1,5-L-Arabinotriose/alpha-1,5-L-Arabinotetraose is linked to BSS2_I0230 [msmX]/BSS2_II0708 [msmX]/BSS2_II1120 [msmX] (relation type not given)
* Chitobiose is linked to BSS2_I0230 [msmX]/BSS2_II0708 [msmX]/BSS2_II1120 [msmX] (relation type not given)
* Phospholipid is linked to the complex of BSS2_I0994 [mlaF] + BSS2_I0993 [mlaE] + BSS2_I0995 [mlaD] (relation type not given)
* D-Glucose/D-Mannose is linked to the complex of BSS2_I0230 [msmX]/BSS2_II0708 [msmX]/BSS2_II1120 [msmX] + BSS2_II0657 [gtsC] + BSS2_II0658 [gtsB] + BSS2_II0659 [gtsA] (relation type not given)
* Adenosine/Inosine/Uridine is linked to the complex of BSS2_II0010 [bmpA]/BSS2_II0539 [bmpA] + BSS2_II0007 [nupC]/BSS2_II0540 [nupC] + BSS2_II0009 [nupA]/BSS2_II0542 [nupA] + BSS2_II0008 [nupB]/BSS2_II0541 [nupB] (relation type not given)
* Zinc cation is linked to the complex of znuC + znuB + znuA (relation type not given)
* D-Xylose is linked to the complex of xylG/BSS2_II0252 [xylG] + xylH/BSS2_II0253 [xylH] + xylF/BSS2_II0250 [xylF] (relation type not given)
* AI-2/D-Ribose/D-Xylose is linked to the complex of rbsA-1/rbsA-4 + rbsC-1/rbsC-4/rbsC-5 + rbsB-1/rbsB-3 (relation type not given)
* Cobalt ion is linked to the complex of BSS2_I1329 [cbiQ] + cbiM + BSS2_I1330 [cbiO] (relation type not given)
* Nickel is linked to the complex of BSS2_I1329 [cbiQ] + cbiM + BSS2_I1330 [cbiO] + BSS2_I1326 [cbiK] (relation type not given)
* Biotin is linked to BSS2_I0495 [bioY]/BSS2_I1664 [bioY] (relation type not given)
* Erythritol is linked to the complex of rbsA-3 + rbsC-3 + rbsB-2 (relation type not given)
* Xylitol is linked to the complex of rbsA-2 + rbsC-2 + BSS2_I1580 [xltC] (relation type not given)
* Biotin is linked to BSS2_I0495 [bioY]/BSS2_I1664 [bioY] (relation type not given)
* sn-Glycerol 3-phosphate is linked to the complex of ugpC + ugpE + ugpA + ugpB (relation type not given)

## Genes
* BSS2_I1293: putative sulfate ABC transporter sulfate-binding protein [K02048]
* BSS2_I0105: sulfate ABC transporter sulfate-binding protein [K23163]
* BSS2_I0106: hypothetical protein [K02046]
* BSS2_I1292: sulfate ABC transporter permease [K02046]
* cysW-1 (BSS2_I0107): cysW-1 [K02047]
* cysW-2 (BSS2_I1291): sulfate transport system permease protein CYSW [K02047]
* BSS2_I0108: sulfate ABC transporter ATP-binding protein [K02045; EC 7.3.2.3]
* BSS2_II0269: ABC transporter periplasmic binding protein [K15553]
* BSS2_II1123: aliphatic sulfonates-binding lipoprotein [K15553]
* BSS2_II0270: ABC transporter permease [K15554]
* BSS2_II1125: taurine ABC transporter permease [K15554]
* BSS2_II0271: taurine transport ATP-binding protein TAUB [K15555; EC 7.6.2.14]
* BSS2_II1124: taurine ABC transporter ATP-binding protein [K15555; EC 7.6.2.14]
* BSS2_I0206: ABC transporter periplasmic substrate-binding protein [K15598]
* BSS2_I0204: binding-protein-dependent transport system inner membrane protein [K15599]
* modA (BSS2_II0085): modA [K02020]
* modB (BSS2_II0086): molybdate ABC transporter permease [K02018]
* modC (BSS2_II0087): modC [K02017; EC 7.3.2.5]
* BSS2_II0665: iron ABC transporter substrate-binding protein [K02012]
* BSS2_II0684: ABC transporter periplasmic substrate-binding protein [K02012]
* BSS2_II0664: iron ABC transporter permease [K02011]
* BSS2_II0682: ABC transporter permease [K02011]
* BSS2_II0666: iron ABC transporter ATP-binding protein [K02010; EC 7.2.2.7]
* BSS2_II0681: ABC transporter ATP-binding protein [K02010; EC 7.2.2.7]
* tbpA (BSS2_I1702): tbpA [K02064]
* thiP (BSS2_I1703): thiP [K02063]
* BSS2_I1704: thiamine ABC transporter ATP-binding protein [K02062; EC 7.6.2.15]
* BSS2_I1564: spermidine/putrescine ABC transporter periplasmic spermidine/putrescine-binding protein [K11073]
* BSS2_I1561: spermidine/putrescine ABC transporter permease [K11074]
* BSS2_I1562: spermidine/putrescine ABC transporter permease [K11075]
* BSS2_I1563: putrescine ABC transporter ATP-binding protein [K11076; EC 7.6.2.16]
* BSS2_II1049: polyamine ABC transporter permease [K11078]
* BSS2_II1050: polyamine ABC transporter permease [K11079]
* BSS2_I1532: glycine betaine/L-proline ABC transporter periplasmic glycine betaine-binding protein [K02002]
* BSS2_II0701: glycine betaine/L-proline ABC transporter periplasmic glycine betaine-binding protein [K02002]
* BSS2_I1533: putative glycine betaine/L-proline ABC transporter permease [K02001]
* BSS2_II0702: glycine betaine/L-proline ABC transporter permease [K02001]
* BSS2_I1534: glycine betaine/L-proline ABC transporter ATP-binding protein [K02000; EC 7.6.2.9]
* BSS2_II0703: glycine betaine/L-proline ABC transporter ATP-binding protein [K02000; EC 7.6.2.9]
* BSS2_I0218: glycine betaine ABC transporter substrate-binding protein [K05845]
* BSS2_I0215: ABC transporter permease [K05846]
* BSS2_I0217: binding-protein-dependent transport system inner membrane component [K05846]
* BSS2_I0216: ABC transporter ATP-binding protein [K05847; EC 7.6.2.9]
* BSS2_II0292: sugar ABC transporter ATP-binding protein [K10111; EC 7.5.2.-]
* BSS2_II0497: sugar ABC transporter ATP-binding protein [K10111; EC 7.5.2.-]
* BSS2_I0230: sugar ABC transporter ATP-binding protein [K10112; EC 7.5.2.-]
* BSS2_II0708: sugar ABC transporter ATP-binding protein [K10112; EC 7.5.2.-]
* BSS2_II1120: multiple sugar transport system ATP-binding protein [K10112; EC 7.5.2.-]
* BSS2_II0492: sugar ABC transporter periplasmic sugar-binding protein [K10117]
* BSS2_II0494: sugar ABC transporter permease [K10118]
* BSS2_II0495: maltose transport system permease MALG [K10119]
* BSS2_II0289: extracellular solute-binding protein family 1 [K10236]
* BSS2_II0290: sugar ABC transporter permease [K10237]
* BSS2_II0291: sugar ABC transporter permease [K10238]
* BSS2_II0889: sugar ABC transporter periplasmic sugar-binding protein [K10546]
* BSS2_II0887: sugar ABC transporter permease [K10547]
* BSS2_II0888: sugar ABC transporter ATP-binding protein [K10548; EC 7.5.2.-]
* BSS2_I0995: ABC transporter periplasmic substrate-binding protein [K02067]
* BSS2_I0993: Sulfate transporter/antisigma-factor [K02066]
* BSS2_I0994: ABC transporter ATP-binding protein [K02065]
* BSS2_II0010: Bmp family lipoprotein [K07335]
* BSS2_II0539: bmp family protein [K07335]
* BSS2_II0008: galactoside transport system permease mglC [K23535]
* BSS2_II0541: ABC transporter, permease protein [K23535]
* BSS2_II0007: inner-membrane translocator [K23536]
* BSS2_II0540: ribose ABC transporter permease [K23536]
* BSS2_II0009: ABC transporter ATP-binding protein [K23537]
* BSS2_II0542: ABC transporter ATP-binding protein [K23537]
* BSS2_II0659: sugar ABC transporter periplasmic sugar-binding protein [K17315]
* BSS2_II0658: sugar ABC transporter permease [K17316]
* BSS2_II0657: sugar ABC transporter permease [K17317]
* rbsB-1 (BSS2_I0528): rbsB-1 [K10439]
* rbsB-3 (BSS2_II0945): rbsB-3 [K10439]
* rbsC-1 (BSS2_I0527): monosaccharide-transporting ATPase [K10440]
* rbsC-4 (BSS2_II0942): bacterial inner-membrane translocator [K10440]
* rbsC-5 (BSS2_II0943): rbsC-5 [K10440]
* rbsA-1 (BSS2_I0525): rbsA-1 [K10441; EC 7.5.2.7]
* rbsA-4 (BSS2_II0944): rbsA-4 [K10441; EC 7.5.2.7]
* BSS2_II0250: sugar ABC transporter periplasmic sugar-binding protein [K10543]
* xylF (BSS2_II1088): xylF [K10543]
* BSS2_II0253: sugar ABC transporter permease [K10544]
* xylH (BSS2_II1090): xylH [K10544]
* BSS2_II0252: sugar ABC transporter ATP-binding protein [K10545; EC 7.5.2.10]
* xylG (BSS2_II1089): xylG [K10545; EC 7.5.2.10]
* rbsB-2 (BSS2_II0813): rbsB-2 [K17202]
* rbsC-3 (BSS2_II0814): rbsC-3 [K17203]
* rbsA-3 (BSS2_II0815): ribose ABC transporter ATP-binding protein [K17204]
* BSS2_I1580: D-ribose-binding periplasmic protein precursor [K17205]
* rbsC-2 (BSS2_I1581): ribose ABC transporter permease [K17206]
* rbsA-2 (BSS2_I1582): ribose/galactose/methyl galactoside import ATP-binding protein 2 [K17207]
* ugpB (BSS2_II0626): sn-glycerol-3-phosphate-binding periplasmic protein ugpB precursor [K05813]
* ugpA (BSS2_II0627): sn-glycerol-3-phosphate transport system permease ugpA [K05814]
* ugpE (BSS2_II0628): ugpE [K05815]
* ugpC (BSS2_II0629): ugpC [K05816; EC 7.6.2.10]
* BSS2_I2072: phosphate ABC transporter phosphate-binding protein [K02040]
* pstC (BSS2_I2073): phosphate ABC transporter permease [K02037]
* BSS2_I2074: phosphate ABC transporter permease [K02038]
* pstB (BSS2_I2075): pstB [K02036; EC 7.3.2.1]
* BSS2_I0723: amino acid ABC transporter substrate-binding protein [K09969]
* BSS2_II0899: amino acid ABC transporter substrate-binding protein [K09969]
* BSS2_I0725: amino acid ABC transporter permease [K09970]
* BSS2_I0726: amino acid ABC transporter permease [K09971]
* BSS2_I0727: amino acid ABC transporter ATP-binding protein [K09972; EC 7.4.2.1]
* BSS2_I1894: asparagine transport ATP-binding protein [K09972; EC 7.4.2.1]
* fliY (BSS2_II0649): fliY [K02424]
* BSS2_II0650: amino acid ABC transporter permease [K10009]
* BSS2_II0651: cystine transport ATP-binding protein [K10010; EC 7.4.2.1]
* BSS2_I0014: branched-chain amino acid ABC transporter perisplasmic amino acid-binding protein [K01999]
* BSS2_I1260: branched-chain amino acid ABC transporter periplasmic amino acid-binding protein [K01999]
* BSS2_I1725: branched-chain amino acid ABC transporter periplasmic amino acid-binding protein [K01999]
* BSS2_I1728: branched-chain amino acid ABC transporter periplasmic amino acid-binding protein [K01999]
* BSS2_II0024: branched chain amino acid ABC transporter periplasmic amino acid-binding protein [K01999]
* BSS2_II0375: branched-chain amino acid ABC transporter periplasmic amino acid-binding protein [K01999]
* BSS2_II0382: Extracellular ligand-binding receptor [K01999]
* BSS2_II0619: amino acid ABC transporter substrate-binding protein [K01999]
* BSS2_II0904: branched-chain amino acid ABC transporter periplasmic amino acid-binding protein [K01999]
* BSS2_II1110: branched-chain amino acid ABC transporter periplasmic amino acid-binding protein [K01999]
* BSS2_II1130: branched-chain amino acid ABC transporter periplasmic amino acid-binding protein [K01999]
* BSS2_I1733: branched-chain amino acid ABC transporter permease [K01997]
* BSS2_II0376: branched-chain amino acid ABC transporter permease [K01997]
* BSS2_II0620: branched-chain amino acid ABC transporter permease [K01997]
* BSS2_II0907: branched-chain amino acid ABC transporter permease [K01997]
* BSS2_II1111: hypothetical protein [K01997]
* BSS2_II1131: high-affinity branched-chain amino acid transport system permease livH [K01997]
* BSS2_I1732: branched-chain amino acid ABC transporter permease [K01998]
* BSS2_II0025: branched-chain amino acid ABC transporter permease [K01998]
* BSS2_II0621: inner-membrane translocator [K01998]
* BSS2_II0908: branched-chain amino acid ABC transporter [K01998]
* BSS2_II1112: hypothetical protein [K01995, K01998]
* BSS2_I1731: branched-chain amino acid ABC transporter, ATP-binding protein [K01995]
* BSS2_II0026: branched-chain amino acid ABC transporter ATP-binding protein [K01995]
* BSS2_II0622: high-affinity branched-chain amino acid transport ATP-binding protein LIVG [K01995]
* BSS2_II0905: branched-chain amino acid ABC transporter ATP-binding protein [K01995]
* BSS2_II1132: branched-chain amino acid ABC transporter ATP-binding protein [K01995]
* BSS2_II0027: branched-chain amino acid ABC transporter ATP-binding protein [K01996]
* BSS2_II0377: branched-chain amino acid ABC transporter ATP-binding protein [K01996]
* BSS2_II0623: branched-chain amino acid ABC transporter ATP-binding protein [K01996]
* BSS2_II0906: branched-chain amino acid ABC transporter ATP-binding protein LivF [K01996]
* BSS2_II1113: high-affinity branched-chain amino acid transport ATP-binding protein LIVF [K01996]
* BSS2_II1133: branched-chain amino acid ABC transporter ATP-binding protein [K01996]
* BSS2_I2109: YaeC family lipoprotein [K02073]
* BSS2_II0911: ABC transporter substrate-binding protein [K02073]
* BSS2_II0913: ABC transporter permease [K02072]
* BSS2_II0912: ABC transporter ATP-binding protein [K02071]
* BSS2_II0512: oligopeptide ABC transporter periplasmic oligopeptide-binding protein [K15580]
* BSS2_II0513: oligopeptide ABC transporter periplasmic oligopeptide-binding protein [K15580]
* BSS2_II0511: Sodium:dicarboxylate symporter [K15581]
* BSS2_II0510: oligopeptide ABC transporter permease [K15582]
* BSS2_II0509: ABC transporter ATP-binding protein [K10823, K15583]
* BSS2_I1538: dipeptide ABC transporter permease [K12369]
* BSS2_I1537: dipeptide ABC transporter permease [K12370]
* BSS2_I1536: dipeptide ABC transporter ATP-binding protein [K12371]
* BSS2_I1535: dipeptide ABC transporter ATP-binding protein [K12372]
* BSS2_II0763: nickel ABC transporter nickel-binding protein [K15584]
* nikB (BSS2_II0762): nikB [K15585]
* nikC (BSS2_II0761): nikC [K15586]
* nikD (BSS2_II0760): nikD [K15587; EC 7.2.2.11]
* nikE (BSS2_II0759): nickel transporter ATP-binding protein NikE [K10824; EC 7.2.2.11]
* BSS2_I0009: ABC transporter periplasmic substrate-binding protein [K13893]
* BSS2_I0010: ABC transporter periplasmic substrate-binding protein [K13893]
* BSS2_I0008: ABC transporter permease [K13894]
* BSS2_I0007: ABC transporter permease [K13895]
* BSS2_I0006: peptide ABC transporter [K13896]
* znuA (BSS2_II1061): znuA [K09815]
* znuB (BSS2_II1063): znuB [K09816]
* znuC (BSS2_II1062): znuC [K09817; EC 7.2.2.20]
* cbiM (BSS2_I1327): cobalt transport protein CbiM [K02007]
* BSS2_I1329: cobalt ABC transporter permease [K02008]
* BSS2_I1330: cobalt ABC transporter ATP-binding protein [K02006]
* BSS2_I1326: hypothetical protein [K10094]
* BSS2_I1328: hypothetical protein [K16915]
* BSS2_I0495: BioY family protein [K03523]
* BSS2_I1664: BioY protein [K03523]
* rfbD (BSS2_I0507): rfbD [K09690]
* rfbE (BSS2_I0506): rfbE [K09691; EC 7.5.2.14]
* BSS2_I0805: bacterial general secretion pathway protein H [K09808]
* lolD (BSS2_I0806): lolD [K09810; EC 7.6.2.-]
* BSS2_I0095: heme exporter protein D [K02196]
* ccmC (BSS2_I0094): ccmC [K02195]
* ccmB (BSS2_I0093): heme exporter protein CcmB [K02194]
* ccmA (BSS2_I0092): ccmA [K02193; EC 7.6.2.5]
* BSS2_I0669: hypothetical protein [K07091]
* BSS2_I0668: hypothetical protein [K11720]
* BSS2_I0154: ABC transporter ATP-binding protein [K06861; EC 7.5.2.5]
* nosY (BSS2_II0263): nitrous-oxide reductase [K19341]
* nosF (BSS2_II0262): nosF [K19340]
* BSS2_I1930: cell division protein FTSX [K09811]
* ftsE (BSS2_I1931): cell division ATP-binding protein FTSE [K09812]
* BSS2_II0998: ABC transporter ATP-binding/permease [K11085; EC 7.5.2.6]
* BSS2_I0432: ABC transporter ATP-binding/permease [K24821]
* BSS2_II0485: ABC transporter ATP-binding/permease [K16012]
* cydD (BSS2_II0484): cydD [K16013]
* BSS2_I1448: ABC transporter ATP-binding protein [K02471]

## Compounds on the reference map, across all species
Orthophosphate; L-Glutamate; D-Glucose; Heme; Manganese; Glycine; Zinc cation; L-Alanine; L-Lysine; L-Aspartate; Glutathione; Sulfate; L-Arginine; L-Glutamine; L-Serine; Copper; L-Ornithine; L-Phenylalanine; Urea; Nitrite; Sucrose; sn-Glycerol 3-phosphate; D-Fructose; Oligopeptide; Dipeptide; Choline; Glycerol; Biotin; D-Ribose; L-Leucine; Putrescine; L-Histidine; myo-Inositol; N-Acetyl-D-glucosamine; L-Proline; L-Amino acid; D-Mannose; Cobalt ion; D-Xylose; L-Valine; Cellobiose; L-Threonine; Maltose; Adenosine; Lactose; Nitrate; Taurine; Riboflavin; L-Arabinose; HCO3-; Nickel; Inosine; Uridine; Spermidine; Thiosulfate; Deoxyguanosine; D-Galacturonate; Lipopolysaccharide; Thiamine; Xylitol; Guanosine; Mannitol; L-Isoleucine; 5-Aminolevulinate; Pectate; Cytidine; Carnitine; L-Cystine; Raffinose; Erythritol; Deoxyuridine; Deoxyadenosine; Betaine; D-Sorbitol; D-Methionine; Phospholipid; Deoxycytidine; Choline sulfate; Cyclomaltodextrin; alpha,alpha-Trehalose; Orthophosphoric monoester; Hydroxyproline; Inositol 1-phosphate; 4-Trimethylammoniobutanoate; 4-Amino-5-hydroxymethyl-2-methylpyrimidine; Sodium cation; Cyanate; D-Allose; Phthalate; Xylobiose; Bacitracin; Chitobiose; Nopaline; D-Rhamnose; Xanthosine; Lipoprotein; Maltotriose; Maltodextrin; Oleandomycin; Isomaltotriose; Digalacturonate; 2-Aminoethylphosphonate; Galactose oligosaccharide; Methyl beta-D-galactoside; (E)-4-(Trimethylammonio)but-2-enoate; Octopine; Ciprofloxacin; Melibiose; Deoxyinosine; Vitamin B12; Fe(III)hydroxamate; Fe(III)dicitrate; Fe-enterobactin; Molybdate; Norfloxacin; Capsular polysaccharide; Lipo-oligosaccharide; Teichoic acid; Hemine; Sparfloxacin; Moxifloxacin; Polymyxin B; Colistin sulfate; Fe2+; Fe3+; Alkanesulfonate; Coelichelin; AI-2; Mannopine; Nickel(2+); N-Formyl-4-amino-5-aminomethyl-2-methylpyrimidine; alpha-1,5-L-Arabinobiose; alpha-1,5-L-Arabinotriose; alpha-1,5-L-Arabinotetraose; Aldotetraouronic acid; Tungstate; D-Galactofuranose; S-Methyl-L-cysteine; Maltotetraose
